Novobiocin biosynthesis in Haemophilus influenzae (strain 10810)
Subsystem of Path2Models BMID000000141564, a genome-scale metabolic model of Haemophilus influenzae (strain 10810). It holds 2 reactions and 6 genes.
The model assigns no subsystems; reactions are grouped by the KEGG pathway of their KEGG reaction, so a group may be only a fragment of its pathway. Arrows are two-way because the pipeline did not curate directions.

1. L-tyrosine:2-oxoglutarate aminotransferase, EC 2.6.1.1, 2.6.1.5, 2.6.1.57, 2.6.1.9
   2-oxoglutarate + L-tyrosine zwitterion <-> 3-(4-hydroxyphenyl)pyruvate + L-glutamate  (intracellular)
   Genes: HIB_17970 or HIB_06000 or HIB_13230 or MetaCyc_GHI0_1851_MONOMER

2. Prephenate:NAD+ oxidoreductase(decarboxylating), EC 1.3.1.12, 1.3.1.43, 1.3.1.52
   prephenate + NAD(+) <-> NADH(2-) + CO(2) + 3-(4-hydroxyphenyl)pyruvate  (intracellular)
   Genes: HIB_14460 or MetaCyc_GHI0_1500_MONOMER

Genes: HIB_17970, HIB_06000, HIB_13230, MetaCyc_GHI0_1851_MONOMER, HIB_14460, MetaCyc_GHI0_1500_MONOMER